glycine betaine degradation II (mammalian) in Thalassiosira pseudonana
Subsystem of phaeogem Thalassiosira pseudonana, a genome-scale metabolic model of Thalassiosira pseudonana. It holds 3 reactions and 6 genes.

reaction | equation | compartment | EC | gene rule | PMID
N,N-dimethylglycine oxidase | N,N-dimethylglycine + a tetrahydrofolate + an oxidized electron-transfer flavoprotein + H+ => sarcosine + a 5,10-methylenetetrahydrofolate + a reduced electron-transfer flavoprotein | cytosol | - | THAPSDRAFT_22864 | -
serine hydroxymethyltransferase | L-serine + a tetrahydrofolate <=> glycine + a 5,10-methylenetetrahydrofolate + H2O | cytosol | - | (THAPSDRAFT_26031) or (THAPS_269942) or (THAPSDRAFT_26031 and THAPSDRAFT_26190) or (THAPSDRAFT_36208) | -
sarcosine dehydrogenase | sarcosine + a tetrahydrofolate + an oxidized electron-transfer flavoprotein + H+ => glycine + a 5,10-methylenetetrahydrofolate + a reduced electron-transfer flavoprotein | cytosol | - | (THAPSDRAFT_263655) or (THAPSDRAFT_22864) | -

Genes: THAPSDRAFT_22864, THAPSDRAFT_26031, THAPS_269942, THAPSDRAFT_26190, THAPSDRAFT_36208, THAPSDRAFT_263655